EromaleaeSJ2008 (maureencarey/paradigm): Glycoprotein Metabolism
Organism: an organism or community that the file does not name
3 reactions and 2 genes.
The model file names no subsystems; reactions are grouped by the subsystem or pathway that their identifiers have in BiGG, VMH, KEGG or MetaCyc, so a group may be only a fragment of its pathway.

1. Dolichyl phosphate mannose  protein mannosyltransferase  endoplasmic reticular
   Dolichyl phosphate D mannose -> Dolichol phosphate C15H27O4P + H+ + Mannan  (cytoplasm)
   Genes: (EROM_021210-t26_1-p1 and EROM_021210-t26_1-p1) or EROM_021210-t26_1-p1

2. Glycolipid 1 2 alpha D mannosyltransferase  Golgi apparatus, EC 2.4.1.131
   GDP-D-mannose + alpha D mannosyl 2 beta D mannosyl diacetylchitobiosyldiphosphodolichol -> GDP + H+ + alpha D mannosyl 3 beta D mannosyl diacetylchitodiphosphodolichol  (cytoplasm)
   Genes: EROM_041110-t26_1-p1

3. Glycolipid 1 2 alpha D mannosyltransferase  Golgi apparatus, EC 2.4.1.131
   GDP-D-mannose + alpha D mannosyl 3 beta D mannosyl diacetylchitodiphosphodolichol -> GDP + H+ + alpha D Mannosyl 4 beta D mannosyl diacetylchitobiosyldiphosphodolichol  (cytoplasm)
   Genes: EROM_041110-t26_1-p1

Genes: EROM_021210-t26_1-p1, EROM_041110-t26_1-p1